One subsystem of bg11-EX_photon_e478.046-treatment_0h_30Context_Model (extrevaro/e-merlin), a genome-scale metabolic model of an organism or community that the file does not name: 10 reactions and 2 genes.
The model file names no subsystems; reactions are grouped by the subsystem or pathway that their identifiers have in BiGG, VMH, KEGG or MetaCyc, so a group may be only a fragment of its pathway.

1. UDP-6-sulfo-6-deoxyglucose sulfohydrolase, EC 3.13.1.1
   H+ + UDPglucose + Sulfite → H2O + UDP-6-sulfoquinovose  (cytosol)
   Genes: SGL_RS04850

2. Sulfoquinovosyltransferase  (n-C16 0)
   H2O + 1,2-Diacyl-sn-glycerol (dihexadecanoyl, n-C16:0) + UDP-6-sulfoquinovose → H+ + UDP C9H11N2O12P2 + Sulfoquinovosyldiacylglycerol (n-C16 0)  (cytosol)
   Genes: SGL_RS12975

3. Sulfoquinovosyltransferase  (n-C16 1)
   H2O + 1,2-Diacyl-sn-glycerol (dihexadec-9-enoyl, n-C16:1) + UDP-6-sulfoquinovose → H+ + UDP C9H11N2O12P2 + Sulfoquinovosyldiacylglycerol (n-C16 1)  (cytosol)
   Genes: SGL_RS12975

4. Sulfoquinovosyltransferase  (n-C18 3)
   H2O + 1,2-Diacyl-sn-glycerol (dioctadec-6-9-12-trienoyl, n-C18 3) + UDP-6-sulfoquinovose → H+ + UDP C9H11N2O12P2 + Sulfoquinovosyldiacylglycerol (n-C18 3)  (cytosol)
   Genes: SGL_RS12975

5. Sulfoquinovosyltransferase  (n-C18 0)
   H2O + 1,2-Diacyl-sn-glycerol (dioctadecanoyl, n-C18:0) + UDP-6-sulfoquinovose → H+ + UDP C9H11N2O12P2 + Sulfoquinovosyldiacylglycerol (n-C18 0)  (cytosol)
   Genes: SGL_RS12975

6. Sulfoquinovosyltransferase  (n-C18 1)
   H2O + 1,2-Diacyl-sn-glycerol (dioctadec-11-enoyl, n-C18:1) + UDP-6-sulfoquinovose → H+ + UDP C9H11N2O12P2 + Sulfoquinovosyldiacylglycerol (n-C18 1)  (cytosol)
   Genes: SGL_RS12975

7. Sulfoquinovosyltransferase  (n-C18 1)
   H2O + 1,2-Diacyl-sn-glycerol (dioctadec-9-enoyl, n-C18 1) + UDP-6-sulfoquinovose → H+ + UDP C9H11N2O12P2 + Sulfoquinovosyldiacylglycerol (n-C18 1)  (cytosol)
   Genes: SGL_RS12975

8. Sulfoquinovosyltransferase  (n-C18 2)
   H2O + 1,2-Diacyl-sn-glycerol (dioctadec-9-12-dienoyl, n-C18 2) + UDP-6-sulfoquinovose → H+ + UDP C9H11N2O12P2 + Sulfoquinovosyldiacylglycerol (n-C18 2)  (cytosol)
   Genes: SGL_RS12975

9. Sulfoquinovosyltransferase  (n-C18 3)
   H2O + 1,2-Diacyl-sn-glycerol (dioctadec-9-12-15-trienoyl, n-C18 3) + UDP-6-sulfoquinovose → H+ + UDP C9H11N2O12P2 + Sulfoquinovosyldiacylglycerol (n-C18 3)  (cytosol)
   Genes: SGL_RS12975

10. Sulfoquinovosyltransferase  (n-C18 4)
   H2O + 1,2-Diacyl-sn-glycerol (dioctadec-6-9-12-15-tetraenoyl, n-C18 4) + UDP-6-sulfoquinovose → H+ + UDP C9H11N2O12P2 + Sulfoquinovosyldiacylglycerol (n-C18 4)  (cytosol)
   Genes: SGL_RS12975

Subsystem: Sulfolipid Biosynthesis